Purine metabolism - Sulfurospirillum sp. hDNRA2
KEGG pathway sulh00230
Organism: Sulfurospirillum sp. hDNRA2 (Prokaryotes > Bacteria > Campylobacterota > Sulfurospirillum)
Genes are placed on KEGG's reference pathway by orthology. The organism may not use every step.
Only part of this genome's gene assignments is listed here.
Class: Metabolism > Nucleotide metabolism

[Adenine ribonucleotide biosynthesis, IMP => ADP,ATP (module M00049, complete in this genome)]
Step 1: IMP => N6-(1,2-Dicarboxyethyl)-AMP. Reaction R01135.
Step 2: N6-(1,2-Dicarboxyethyl)-AMP => AMP. N6-(1,2-Dicarboxyethyl)-AMP <=> Fumarate + AMP (R01083, EC 4.3.2.2). Catalysed by adenylosuccinate lyase: purB (NL930_12965).
Step 3: AMP <=> ADP. Reaction R00127 or R00333.
Step 4: ADP <=> ATP. ATP + NDP <=> ADP + Nucleoside triphosphate (R00331, EC 2.7.4.6). Catalysed by nucleoside-diphosphate kinase: ndk (NL930_12100).

[Guanine ribonucleotide biosynthesis, IMP => GDP,GTP (module M00050, partly present)]
Step 1: IMP => Xanthosine 5'-phosphate. Reaction R01130.
Step 2: Xanthosine 5'-phosphate => GMP. ATP + Xanthosine 5'-phosphate + Ammonia <=> AMP + Diphosphate + GMP (R01230, EC 6.3.5.2). Catalysed by GMP synthase (glutamine-hydrolysing): guaA (NL930_09945). Alternatively: ATP + Xanthosine 5'-phosphate + L-Glutamine + H2O <=> AMP + Diphosphate + GMP + L-Glutamate (R01231, EC 6.3.5.2). Catalysed by GMP synthase (glutamine-hydrolysing): guaA.
Step 3: GMP <=> GDP. Reaction R00332.
Step 4: GDP <=> GTP. ATP + GDP <=> ADP + GTP (R00330, EC 2.7.4.6). Catalysed by nucleoside-diphosphate kinase: ndk.

[Further reactions]
- 5'-Phosphoribosyl-N-formylglycinamide => 2-(Formamido)-N1-(5'-phosphoribosyl)acetamidine. ATP + 5'-Phosphoribosyl-N-formylglycinamide + L-Glutamine + H2O <=> ADP + Orthophosphate + 2-(Formamido)-N1-(5'-phosphoribosyl)acetamidine + L-Glutamate (R04463, EC 6.3.5.3). Catalysed by phosphoribosylformylglycinamidine synthase subunit PurL: purL (NL930_04995).
- 2-(Formamido)-N1-(5'-phosphoribosyl)acetamidine => Aminoimidazole ribotide. ATP + 2-(Formamido)-N1-(5'-phosphoribosyl)acetamidine <=> ADP + Orthophosphate + Aminoimidazole ribotide (R04208, EC 6.3.3.1). Catalysed by phosphoribosylformylglycinamidine cyclo-ligase: purM (NL930_12895).
- 1-(5'-Phosphoribosyl)-5-amino-4-(N-succinocarboxamide)-imidazole <=> 1-(5'-Phosphoribosyl)-5-amino-4-imidazolecarboxamide. 1-(5'-Phosphoribosyl)-5-amino-4-(N-succinocarboxamide)-imidazole <=> Fumarate + 1-(5'-Phosphoribosyl)-5-amino-4-imidazolecarboxamide (R04559, EC 4.3.2.2). Catalysed by adenylosuccinate lyase: purB.
- D-Ribose 5-phosphate => 5-Phospho-alpha-D-ribose 1-diphosphate. ATP + D-Ribose 5-phosphate <=> AMP + 5-Phospho-alpha-D-ribose 1-diphosphate (R01049, EC 2.7.6.1). Catalysed by ribose-phosphate pyrophosphokinase: NL930_11680.
- dADP <=> dATP. ATP + dADP <=> ADP + dATP (R01137, EC 2.7.4.6). Catalysed by nucleoside-diphosphate kinase: ndk.
- dGDP <=> dGTP. ATP + dGDP <=> ADP + dGTP (R01857, EC 2.7.4.6). Catalysed by nucleoside-diphosphate kinase: ndk.
- N6-Succino-2-amino-2'-deoxyadenylate => dZMP. N6-Succino-2-amino-2'-deoxyadenylate <=> dZMP + Fumarate (R12851, EC 4.3.2.2). Catalysed by adenylosuccinate lyase: purB.
- dZDP => dZTP. dZDP + ATP <=> dZTP + ADP (R12853, EC 2.7.4.6). Catalysed by nucleoside-diphosphate kinase: ndk.
- IDP <=> ITP. ATP + IDP <=> ADP + ITP (R00722, EC 2.7.4.6). Catalysed by nucleoside-diphosphate kinase: ndk.
- dIDP <=> dITP. ATP + dIDP <=> ADP + dITP (R03530, EC 2.7.4.6). Catalysed by nucleoside-diphosphate kinase: ndk.
- Sulfate => Adenylyl sulfate. ATP + Sulfate <=> Diphosphate + Adenylyl sulfate (R00529, EC 2.7.7.4). Catalysed by sulfate adenylyltransferase subunit 2: cysD (NL930_00775).

[Modules complete in this genome]
- Adenine ribonucleotide biosynthesis, IMP => ADP,ATP (M00049)
- PRPP biosynthesis, ribose-5P => PRPP (M00005)
